ARA (lmarmiesse/TIMViz): volatile benzenoid biosynthesis I (ester formation)
Organism: Arabidopsis thaliana
4 reactions and 14 genes.

- salicylate + S-adenosyl-L-methionine -> S-adenosyl-L-homocysteine + methylsalicylate in the cytosol. RXN-6723, encoded by AT5G38020 or AT2G14060 or GQT-2434 or AT5G66430 or AT5G04380 or AT3G21950 or NAMT1 [AT5G04370] or BSMT1 [AT3G11480].
- S-adenosyl-L-methionine + benzoate -> S-adenosyl-L-homocysteine + methylbenzoate in the cytosol. RXN-6722, encoded by AT5G38020 or AT2G14060 or GQT-2434 or AT5G66430 or AT5G04380 or AT3G21950 or NAMT1 [AT5G04370] or BSMT1 [AT3G11480].
- benzoyl-CoA + benzyl alcohol -> CoA + benzylbenzoate in the cytosol. RXN-6724 (EC 2.3.1.196), encoded by CHAT [AT3G03480] or AT5G17540 or CHAT [AT3G03480] or AT5G17540.
- acetyl-CoA + benzyl alcohol -> CoA + benzylacetate in the cytosol. RXN-6762 (EC 2.3.1.84), encoded by GQT-1379 or GQT-2345 or AT5G47980 or AT3G50790.